A KEGG organism pathway
Organism: Trifolium pratense (red clover) (Eukaryotes > Plants > Eudicots > Pea family) (part 2 of 6)
The steps and any description are KEGG's general ones. This genome's genes are matched to them by orthology.

## Reaction sequence 10 (genes listed for only part of it)
4) (1R,6R)-6-Hydroxy-2-succinylcyclohexa-2,4-diene-1-carboxylate <=> 2-Succinylbenzoate. 2-Succinylbenzoate + H2O <=> (1R,6R)-6-Hydroxy-2-succinylcyclohexa-2,4-diene-1-carboxylate (R04031, EC 4.2.1.113). Catalysed by isochorismate synthase / 2-succinyl-5-enolpyruvyl-6-hydroxy-3-cyclohexene-1-carboxylate synthase / 2-succinyl-6-hydroxy-2,4-cyclohexadiene-1-carboxylate synthase / o-succinylbenzoate synthase: 123924451.
5) 2-Succinylbenzoate <=> 2-Succinylbenzoyl-CoA. ATP + 2-Succinylbenzoate + CoA <=> AMP + Diphosphate + 2-Succinylbenzoyl-CoA (R04030, EC 6.2.1.26). Catalysed by o-succinylbenzoate---CoA ligase: 123898067.
6) 2-Succinylbenzoyl-CoA <=> 1,4-Dihydroxy-2-naphthoyl-CoA. 2-Succinylbenzoyl-CoA <=> 1,4-Dihydroxy-2-naphthoyl-CoA + H2O (R07263, EC 4.1.3.36). Catalysed by naphthoate synthase: 123924556.
7) 1,4-Dihydroxy-2-naphthoyl-CoA <=> 1,4-Dihydroxy-2-naphthoate. 1,4-Dihydroxy-2-naphthoyl-CoA + H2O <=> 1,4-Dihydroxy-2-naphthoate + CoA (R07262, EC 3.1.2.28). Catalysed by 1,4-dihydroxy-2-naphthoyl-CoA hydrolase: 123909400.
8) 1,4-Dihydroxy-2-naphthoate => 2-Carboxy-1,4-naphthoquinone. Reaction R12254. No gene is listed for this step.
9) 2-Carboxy-1,4-naphthoquinone + Phytyl diphosphate <=> 2-Phytyl-1,4-naphthoquinone. Phytyl diphosphate + 2-Carboxy-1,4-naphthoquinone <=> 2-Phytyl-1,4-naphthoquinone + Diphosphate + CO2 (R12255, EC 2.5.1.130). Catalysed by 2-carboxy-1,4-naphthoquinone phytyltransferase: 123912742.
10) 2-Phytyl-1,4-naphthoquinone <=> Demethylphylloquinol. 2-Phytyl-1,4-naphthoquinone + NADPH + H+ <=> Demethylphylloquinol + NADP+ (R11061, EC 1.6.5.12). Catalysed by demethylphylloquinone reductase: 123916097.
11) Demethylphylloquinol <=> Phylloquinol. Demethylphylloquinol + S-Adenosyl-L-methionine <=> Phylloquinol + S-Adenosyl-L-homocysteine (R04994, EC 2.1.1.329). Catalysed by demethylphylloquinol methyltransferase: 123906871.

## Reaction sequence 11
1) GTP <=> 2,5-Diamino-6-(5-phospho-D-ribosylamino)pyrimidin-4(3H)-one. GTP + 4 H2O <=> Formate + 2,5-Diamino-6-(5-phospho-D-ribosylamino)pyrimidin-4(3H)-one + 2 Orthophosphate (R00425, EC 3.5.4.25). Catalysed by 3,4-dihydroxy 2-butanone 4-phosphate synthase / GTP cyclohydrolase II: 123897761, 123899589, 123908269, 123910587, 123912744.
2) 2,5-Diamino-6-(5-phospho-D-ribosylamino)pyrimidin-4(3H)-one <=> 5-Amino-6-(5'-phosphoribosylamino)uracil. 2,5-Diamino-6-(5-phospho-D-ribosylamino)pyrimidin-4(3H)-one + H2O <=> 5-Amino-6-(5'-phosphoribosylamino)uracil + Ammonia (R03459, EC 3.5.4.26). Catalysed by diaminohydroxyphosphoribosylaminopyrimidine deaminase / 5-amino-6-(5-phosphoribosylamino)uracil reductase: 123921429, 123921680.
3) 5-Amino-6-(5'-phosphoribosylamino)uracil <=> 5-Amino-6-(5'-phospho-D-ribitylamino)uracil. 5-Amino-6-(5'-phospho-D-ribitylamino)uracil + NADP+ <=> 5-Amino-6-(5'-phosphoribosylamino)uracil + NADPH + H+ (R03458, EC 1.1.1.193). Catalysed by diaminohydroxyphosphoribosylaminopyrimidine deaminase / 5-amino-6-(5-phosphoribosylamino)uracil reductase: 123921429, 123921680.
4) 5-Amino-6-(5'-phospho-D-ribitylamino)uracil <=> 5-Amino-6-(1-D-ribitylamino)uracil. 5-Amino-6-(5'-phospho-D-ribitylamino)uracil + H2O <=> 5-Amino-6-(1-D-ribitylamino)uracil + Orthophosphate (R07280, EC 3.1.3.104). Catalysed by FMN hydrolase / 5-amino-6-(5-phospho-D-ribitylamino)uracil phosphatase: 123888516; 5-amino-6-(5-phospho-D-ribitylamino)uracil phosphatase: 123915952.
5) New starting compound: D-Ribulose 5-phosphate <=> L-3,4-Dihydroxybutan-2-one 4-phosphate. D-Ribulose 5-phosphate <=> L-3,4-Dihydroxybutan-2-one 4-phosphate + Formate (R07281, EC 4.1.99.12). Catalysed by 3,4-dihydroxy 2-butanone 4-phosphate synthase / GTP cyclohydrolase II: 123897761, 123899589, 123908269, 123910587, 123912744.
6) 5-Amino-6-(1-D-ribitylamino)uracil + L-3,4-Dihydroxybutan-2-one 4-phosphate <=> 6,7-Dimethyl-8-(D-ribityl)lumazine. 5-Amino-6-(1-D-ribitylamino)uracil + L-3,4-Dihydroxybutan-2-one 4-phosphate <=> 6,7-Dimethyl-8-(D-ribityl)lumazine + 2 H2O + Orthophosphate (R04457, EC 2.5.1.78). Catalysed by 6,7-dimethyl-8-ribityllumazine synthase: 123918745.
7) 6,7-Dimethyl-8-(D-ribityl)lumazine <=> Riboflavin. 2 6,7-Dimethyl-8-(D-ribityl)lumazine <=> Riboflavin + 5-Amino-6-(1-D-ribitylamino)uracil (R00066, EC 2.5.1.9). Catalysed by riboflavin synthase: 123917717.
8) Riboflavin <=> FMN. ATP + Riboflavin <=> ADP + FMN (R00549, EC 2.7.1.26). Catalysed by riboflavin kinase / FMN hydrolase: 123893957, 123905398, 123914508.
9) FMN <=> FAD. ATP + FMN <=> Diphosphate + FAD (R00161, EC 2.7.7.2). Catalysed by FAD synthetase: 123884052.

## Reaction sequence 12
1) D-Glyceraldehyde 3-phosphate + Pyruvate <=> 1-Deoxy-D-xylulose 5-phosphate. Pyruvate + D-Glyceraldehyde 3-phosphate <=> 1-Deoxy-D-xylulose 5-phosphate + CO2 (R05636, EC 2.2.1.7). Catalysed by 1-deoxy-D-xylulose-5-phosphate synthase: 123895623, 123897658, 123920673, 123921396.
2) 1-Deoxy-D-xylulose 5-phosphate <=> 2-C-Methyl-D-erythritol 4-phosphate. 2-C-Methyl-D-erythritol 4-phosphate + NADP+ <=> 1-Deoxy-D-xylulose 5-phosphate + NADPH + H+ (R05688, EC 1.1.1.267). Catalysed by 1-deoxy-D-xylulose-5-phosphate reductoisomerase: 123884272, 123923890.
3) 2-C-Methyl-D-erythritol 4-phosphate <=> 4-(Cytidine 5'-diphospho)-2-C-methyl-D-erythritol. 2-C-Methyl-D-erythritol 4-phosphate + CTP <=> 4-(Cytidine 5'-diphospho)-2-C-methyl-D-erythritol + Diphosphate (R05633, EC 2.7.7.60). Catalysed by 2-C-methyl-D-erythritol 4-phosphate cytidylyltransferase: 123910800.
4) 4-(Cytidine 5'-diphospho)-2-C-methyl-D-erythritol <=> 2-Phospho-4-(cytidine 5'-diphospho)-2-C-methyl-D-erythritol. 4-(Cytidine 5'-diphospho)-2-C-methyl-D-erythritol + ATP <=> 2-Phospho-4-(cytidine 5'-diphospho)-2-C-methyl-D-erythritol + ADP (R05634, EC 2.7.1.148). Catalysed by 4-diphosphocytidyl-2-C-methyl-D-erythritol kinase: 123918359.
5) 2-Phospho-4-(cytidine 5'-diphospho)-2-C-methyl-D-erythritol <=> 2-C-Methyl-D-erythritol 2,4-cyclodiphosphate. 2-Phospho-4-(cytidine 5'-diphospho)-2-C-methyl-D-erythritol <=> 2-C-Methyl-D-erythritol 2,4-cyclodiphosphate + CMP (R05637, EC 4.6.1.12). Catalysed by 2-C-methyl-D-erythritol 2,4-cyclodiphosphate synthase: 123909868.
6) 2-C-Methyl-D-erythritol 2,4-cyclodiphosphate <=> 1-Hydroxy-2-methyl-2-butenyl 4-diphosphate. 2-C-Methyl-D-erythritol 2,4-cyclodiphosphate + 2 Reduced ferredoxin <=> 1-Hydroxy-2-methyl-2-butenyl 4-diphosphate + H2O + 2 Oxidized ferredoxin (R08689, EC 1.17.7.1). Catalysed by (E)-4-hydroxy-3-methylbut-2-enyl-diphosphate synthase: 123899757. Alternatively: 1-Hydroxy-2-methyl-2-butenyl 4-diphosphate + H2O + Oxidized flavodoxin <=> 2-C-Methyl-D-erythritol 2,4-cyclodiphosphate + Reduced flavodoxin (R10859, EC 1.17.7.3). Catalysed by (E)-4-hydroxy-3-methylbut-2-enyl-diphosphate synthase: 123899757.
7) 1-Hydroxy-2-methyl-2-butenyl 4-diphosphate <=> Isopentenyl diphosphate. 1-Hydroxy-2-methyl-2-butenyl 4-diphosphate + 2 Reduced ferredoxin + 2 H+ <=> Isopentenyl diphosphate + 2 Oxidized ferredoxin + H2O (R05884, EC 1.17.7.4). Catalysed by 4-hydroxy-3-methylbut-2-en-1-yl diphosphate reductase: 123913115.
8) Isopentenyl diphosphate <=> Dimethylallyl diphosphate (R01123, EC 5.3.3.2). Catalysed by isopentenyl-diphosphate Delta-isomerase: 123889768.

## Reaction sequence 13
1) L-Aspartate <=> 4-Phospho-L-aspartate. ATP + L-Aspartate <=> ADP + 4-Phospho-L-aspartate (R00480, EC 2.7.2.4). Catalysed by aspartate kinase: 123888159, 123907371; bifunctional aspartokinase / homoserine dehydrogenase 1: 123905207, 123914225.
2) 4-Phospho-L-aspartate <=> L-Aspartate 4-semialdehyde. L-Aspartate 4-semialdehyde + Orthophosphate + NADP+ <=> 4-Phospho-L-aspartate + NADPH + H+ (R02291, EC 1.2.1.11). Catalysed by aspartate-semialdehyde dehydrogenase: 123918418.
3) L-Aspartate 4-semialdehyde <=> (2S,4S)-4-Hydroxy-2,3,4,5-tetrahydrodipicolinate. L-Aspartate 4-semialdehyde + Pyruvate <=> (2S,4S)-4-Hydroxy-2,3,4,5-tetrahydrodipicolinate + H2O (R10147, EC 4.3.3.7). Catalysed by 4-hydroxy-tetrahydrodipicolinate synthase: 123892617, 123892789, 123896895, 123898793, 123899592.
4) (2S,4S)-4-Hydroxy-2,3,4,5-tetrahydrodipicolinate <=> 2,3,4,5-Tetrahydrodipicolinate. 2,3,4,5-Tetrahydrodipicolinate + NAD+ + H2O <=> (2S,4S)-4-Hydroxy-2,3,4,5-tetrahydrodipicolinate + NADH + H+ (R04198, EC 1.17.1.8). Catalysed by 4-hydroxy-tetrahydrodipicolinate reductase: 123885643. Alternatively: 2,3,4,5-Tetrahydrodipicolinate + NADP+ + H2O <=> (2S,4S)-4-Hydroxy-2,3,4,5-tetrahydrodipicolinate + NADPH + H+ (R04199, EC 1.17.1.8). Catalysed by 4-hydroxy-tetrahydrodipicolinate reductase: 123885643.
5) 2,3,4,5-Tetrahydrodipicolinate <=> LL-2,6-Diaminoheptanedioate. LL-2,6-Diaminoheptanedioate + 2-Oxoglutarate <=> 2,3,4,5-Tetrahydrodipicolinate + L-Glutamate + H2O (R07613, EC 2.6.1.83). Catalysed by LL-diaminopimelate aminotransferase: 123908585, 123910636, 123918097, 123918099.
6) LL-2,6-Diaminoheptanedioate <=> meso-2,6-Diaminoheptanedioate (R02735, EC 5.1.1.7). Catalysed by diaminopimelate epimerase: 123888549.
7) meso-2,6-Diaminoheptanedioate <=> L-Lysine. meso-2,6-Diaminoheptanedioate <=> L-Lysine + CO2 (R00451, EC 4.1.1.20). Catalysed by diaminopimelate decarboxylase: 123907978.

## Reaction sequence 14
1) D-Fructose 6-phosphate <=> D-Mannose 6-phosphate. D-Mannose 6-phosphate <=> D-Fructose 6-phosphate (R00772, EC 5.3.1.8). Catalysed by mannose-6-phosphate isomerase: 123890721.
2) D-Mannose 6-phosphate <=> D-Mannose 1-phosphate (R01818, EC 5.4.2.8). Catalysed by phosphomannomutase: 123889318, 123892928, 123912916.
3) D-Mannose 1-phosphate <=> GDP-mannose. GTP + D-Mannose 1-phosphate <=> Diphosphate + GDP-mannose (R00885, EC 2.7.7.13). Catalysed by mannose-1-phosphate guanylyltransferase: 123882172, 123906482, 123911279, 123918205.
4) GDP-mannose <=> GDP-L-galactose (R00889, EC 5.1.3.18). Catalysed by GDP-D-mannose 3', 5'-epimerase: 123889674, 123903116.
5) GDP-L-galactose <=> beta-L-Galactose 1-phosphate. GDP-L-galactose + D-Mannose 1-phosphate <=> beta-L-Galactose 1-phosphate + GDP-mannose (R07678, EC 2.7.7.69). Catalysed by GDP-L-galactose phosphorylase: 123918357, 123920909.
6) beta-L-Galactose 1-phosphate <=> L-Galactose. beta-L-Galactose 1-phosphate + H2O <=> L-Galactose + Orthophosphate (R07674, EC 3.1.3.93). Catalysed by inositol-phosphate phosphatase / L-galactose 1-phosphate phosphatase: 123898559; inositol-phosphate phosphatase / L-galactose 1-phosphate phosphatase / histidinol-phosphatase: 123899510.
7) L-Galactose <=> L-Galactono-1,4-lactone. L-Galactose + NAD+ <=> L-Galactono-1,4-lactone + NADH + H+ (R07675, EC 1.1.1.316). Catalysed by L-galactose dehydrogenase: 123918091.
8) L-Galactono-1,4-lactone <=> Ascorbate. L-Galactono-1,4-lactone + 2 Ferricytochrome c <=> Ascorbate + 2 Ferrocytochrome c + 2 H+ (R00640, EC 1.3.2.3). Catalysed by L-galactono-1,4-lactone dehydrogenase: 123902271.

## Reaction sequence 15
1) Geranylgeranyl diphosphate <=> ent-Copalyl diphosphate (R02068, EC 5.5.1.13). Catalysed by ent-copalyl diphosphate synthase: 123888694, 123892879.
2) ent-Copalyl diphosphate <=> ent-Kaurene. ent-Copalyl diphosphate <=> ent-Kaurene + Diphosphate (R05092, EC 4.2.3.19). Catalysed by ent-kaurene synthase: 123893887, 123893891.
3) ent-Kaurene <=> Kaur-16-en-18-ol. ent-Kaurene + [Reduced NADPH---hemoprotein reductase] + Oxygen <=> Kaur-16-en-18-ol + [Oxidized NADPH---hemoprotein reductase] + H2O (R06291, EC 1.14.14.86). Catalysed by ent-kaurene oxidase: 123899576, 123899848.
4) Kaur-16-en-18-ol <=> Kaur-16-en-18-al. Kaur-16-en-18-ol + [Reduced NADPH---hemoprotein reductase] + Oxygen <=> Kaur-16-en-18-al + [Oxidized NADPH---hemoprotein reductase] + 2 H2O (R06292, EC 1.14.14.86). Catalysed by ent-kaurene oxidase: 123899576, 123899848.
5) Kaur-16-en-18-al <=> Kaur-16-en-18-oic acid. Kaur-16-en-18-al + [Reduced NADPH---hemoprotein reductase] + Oxygen <=> Kaur-16-en-18-oic acid + [Oxidized NADPH---hemoprotein reductase] + H2O (R06293, EC 1.14.14.86). Catalysed by ent-kaurene oxidase: 123899576, 123899848.
6) Kaur-16-en-18-oic acid <=> ent-7alpha-Hydroxykaur-16-en-19-oic acid. Kaur-16-en-18-oic acid + [Reduced NADPH---hemoprotein reductase] + Oxygen <=> ent-7alpha-Hydroxykaur-16-en-19-oic acid + [Oxidized NADPH---hemoprotein reductase] + H2O (R06294, EC 1.14.14.107). Catalysed by ent-kaurenoic acid monooxygenase: 123894420, 123894421, 123895690, 123895691, 123895692, 123900978, 123908724.
7) ent-7alpha-Hydroxykaur-16-en-19-oic acid <=> Gibberellin A12 aldehyde. ent-7alpha-Hydroxykaur-16-en-19-oic acid + [Reduced NADPH---hemoprotein reductase] + Oxygen <=> Gibberellin A12 aldehyde + [Oxidized NADPH---hemoprotein reductase] + 2 H2O (R06295, EC 1.14.14.107). Catalysed by ent-kaurenoic acid monooxygenase: 123894420, 123894421, 123895690, 123895691, 123895692, 123900978, 123908724.
8) Gibberellin A12 aldehyde <=> Gibberellin A12. Gibberellin A12 aldehyde + [Reduced NADPH---hemoprotein reductase] + Oxygen <=> Gibberellin A12 + [Oxidized NADPH---hemoprotein reductase] + H2O (R06297, EC 1.14.14.107). Catalysed by ent-kaurenoic acid monooxygenase: 123894420, 123894421, 123895690, 123895691, 123895692, 123900978, 123908724.

## Reaction sequence 16
1) Gibberellin A12 <=> Gibberellin A15 open lactone. Gibberellin A12 + 2-Oxoglutarate + Oxygen <=> Gibberellin A15 open lactone + Succinate + CO2 (R06322, EC 1.14.11.12). Catalysed by gibberellin-44 dioxygenase: 123885336, 123898246, 123902837, 123909380, 123911019, 123918071.
2) Gibberellin A15 open lactone <=> Gibberellin A24. Gibberellin A15 open lactone + 2-Oxoglutarate + Oxygen <=> Gibberellin A24 + Succinate + CO2 + H2O (R06323, EC 1.14.11.12). Catalysed by gibberellin-44 dioxygenase: 123885336, 123898246, 123902837, 123909380, 123911019, 123918071.
3) Gibberellin A24 <=> Gibberellin A9. Gibberellin A24 <=> Gibberellin A9 + CO2 (R06326, EC 1.14.11.12). Catalysed by gibberellin-44 dioxygenase: 123885336, 123898246, 123902837, 123909380, 123911019, 123918071.
4) Gibberellin A9 <=> Gibberellin A4. Gibberellin A9 + 2-Oxoglutarate + Oxygen <=> Gibberellin A4 + Succinate + CO2 (R06336, EC 1.14.11.15). Catalysed by gibberellin 3beta-dioxygenase: 123899771, 123914875.
5) New starting compound: Gibberellin A53 <=> Gibberellin A44 diacid. Gibberellin A53 + 2-Oxoglutarate + Oxygen <=> Gibberellin A44 diacid + Succinate + CO2 (R05097, EC 1.14.11.12). Catalysed by gibberellin-44 dioxygenase: 123885336, 123898246, 123902837, 123909380, 123911019, 123918071.
6) Gibberellin A44 diacid <=> Gibberellin A19. Gibberellin A44 diacid + 2-Oxoglutarate + Oxygen <=> Gibberellin A19 + Succinate + CO2 + H2O (R03806, EC 1.14.11.12). Catalysed by gibberellin-44 dioxygenase: 123885336, 123898246, 123902837, 123909380, 123911019, 123918071.
7) Gibberellin A19 <=> Gibberellin A20. Gibberellin A19 + 2 2-Oxoglutarate + 2 Oxygen <=> Gibberellin A20 + 3 CO2 + 2 Succinate + H2O (R03807, EC 1.14.11.12). Catalysed by gibberellin-44 dioxygenase: 123885336, 123898246, 123902837, 123909380, 123911019, 123918071.
8) Gibberellin A20 <=> Gibberellin A1. Gibberellin A20 + 2-Oxoglutarate + Oxygen <=> Gibberellin A1 + Succinate + CO2 (R03009, EC 1.14.11.15). Catalysed by gibberellin 3beta-dioxygenase: 123899771, 123914875.

## Reaction sequence 17 (genes listed for only part of it)
1) Campesterol <=> 22alpha-Hydroxy-campesterol. Campesterol + Oxygen + [Reduced NADPH---hemoprotein reductase] <=> 22alpha-Hydroxy-campesterol + [Oxidized NADPH---hemoprotein reductase] + H2O (R07445, EC 1.14.14.178). Catalysed by steroid 22S-hydroxylase: 123908684, 123920823; steroid 22S-hydroxylase: 123893165.
2) 22alpha-Hydroxy-campesterol <=> (22S)-22-Hydroxycampest-4-en-3-one. 22alpha-Hydroxy-campesterol + [Reduced NADPH---hemoprotein reductase] + Oxygen <=> (22S)-22-Hydroxycampest-4-en-3-one + [Oxidized NADPH---hemoprotein reductase] + 2 H2O (R07446, EC 1.14.19.79). Catalysed by 3beta,22alpha-dihydroxysteroid 3-dehydrogenase: 123894763, 123924766.
3) (22S)-22-Hydroxycampest-4-en-3-one <=> 22alpha-Hydroxy-5alpha-campestan-3-one. (22S)-22-Hydroxycampest-4-en-3-one + NADPH + H+ <=> 22alpha-Hydroxy-5alpha-campestan-3-one + NADP+ (R07447, EC 1.3.1.22). Catalysed by steroid 5-alpha-reductase: 123888416.
4) 22alpha-Hydroxy-5alpha-campestan-3-one <=> 3-Dehydro-6-deoxoteasterone. 22alpha-Hydroxy-5alpha-campestan-3-one + [Reduced NADPH---hemoprotein reductase] + Oxygen <=> 3-Dehydro-6-deoxoteasterone + [Oxidized NADPH---hemoprotein reductase] + H2O (R07791, EC 1.14.14.147). Catalysed by 3-epi-6-deoxocathasterone 23-monooxygenase: 123910389, 123910391, 123924335; 3-epi-6-deoxocathasterone 23-monooxygenase: 123883166.
5) 3-Dehydro-6-deoxoteasterone => 6-Deoxotyphasterol. Reaction R07473. No gene is listed for this step.
6) 6-Deoxotyphasterol <=> 6-Deoxocastasterone. 6-Deoxotyphasterol + NADPH + H+ + Oxygen <=> 6-Deoxocastasterone + NADP+ + H2O (R07474, EC 1.14.-.-). Catalysed by typhasterol/6-deoxotyphasterol 2alpha-hydroxylase: 123883054, 123883055.
7) 6-Deoxocastasterone <=> 6alpha-Hydroxycastasterone. 6-Deoxocastasterone + Oxygen + [Reduced NADPH---hemoprotein reductase] <=> 6alpha-Hydroxycastasterone + H2O + [Oxidized NADPH---hemoprotein reductase] (R07450, EC 1.14.14.179). Catalysed by brassinosteroid 6-oxygenase: 123893063, 123908660.
8) 6alpha-Hydroxycastasterone <=> Castasterone. 6alpha-Hydroxycastasterone + Oxygen + [Reduced NADPH---hemoprotein reductase] <=> Castasterone + 2 H2O + [Oxidized NADPH---hemoprotein reductase] (R07451, EC 1.14.14.179). Catalysed by brassinosteroid 6-oxygenase: 123893063, 123908660.

## Reaction sequence 18
1) Acetyl-CoA <=> Acetoacetyl-CoA. 2 Acetyl-CoA <=> CoA + Acetoacetyl-CoA (R00238, EC 2.3.1.16, 2.3.1.9). Catalysed by acetyl-CoA C-acetyltransferase: 123905873, 123921710; acetyl-CoA acyltransferase 1: 123897111, 123923455.
2) Acetoacetyl-CoA + Acetyl-CoA <=> (S)-3-Hydroxy-3-methylglutaryl-CoA. (S)-3-Hydroxy-3-methylglutaryl-CoA + CoA <=> Acetyl-CoA + H2O + Acetoacetyl-CoA (R01978, EC 2.3.3.10). Catalysed by hydroxymethylglutaryl-CoA synthase: 123908693, 123911108.
3) (S)-3-Hydroxy-3-methylglutaryl-CoA <=> (R)-Mevalonate. (R)-Mevalonate + CoA + 2 NADP+ <=> (S)-3-Hydroxy-3-methylglutaryl-CoA + 2 NADPH + 2 H+ (R02082, EC 1.1.1.34). Catalysed by hydroxymethylglutaryl-CoA reductase (NADPH): 123881442, 123907437, 123907438, 123907439, 123907456, 123921307.
4) (R)-Mevalonate <=> (R)-5-Phosphomevalonate. ATP + (R)-Mevalonate <=> ADP + (R)-5-Phosphomevalonate (R02245, EC 2.7.1.36). Catalysed by mevalonate kinase: 123890897.
5) (R)-5-Phosphomevalonate <=> (R)-5-Diphosphomevalonate. ATP + (R)-5-Phosphomevalonate <=> ADP + (R)-5-Diphosphomevalonate (R03245, EC 2.7.4.2). Catalysed by phosphomevalonate kinase: 123909275.
6) (R)-5-Diphosphomevalonate <=> Isopentenyl diphosphate. ATP + (R)-5-Diphosphomevalonate <=> ADP + Orthophosphate + Isopentenyl diphosphate + CO2 (R01121, EC 4.1.1.33). Catalysed by diphosphomevalonate decarboxylase: 123921460.
7) Isopentenyl diphosphate <=> Dimethylallyl diphosphate. Reaction R01123 (123889768), as in step 8 of reaction sequence 12.

## Reaction sequence 19
1) Chorismate <=> Anthranilate. Chorismate + Ammonia <=> Anthranilate + Pyruvate + H2O (R00985, EC 4.1.3.27). Catalysed by anthranilate synthase component I: 123894756, 123901441; anthranilate synthase component II: 123901641. Alternatively: Chorismate + L-Glutamine <=> Anthranilate + Pyruvate + L-Glutamate (R00986, EC 4.1.3.27). Catalysed by anthranilate synthase component I: 123894756, 123901441; anthranilate synthase component II: 123901641.
2) Anthranilate <=> N-(5-Phospho-D-ribosyl)anthranilate. N-(5-Phospho-D-ribosyl)anthranilate + Diphosphate <=> Anthranilate + 5-Phospho-alpha-D-ribose 1-diphosphate (R01073, EC 2.4.2.18). Catalysed by anthranilate phosphoribosyltransferase: 123914486, 123915739.
3) N-(5-Phospho-D-ribosyl)anthranilate <=> 1-(2-Carboxyphenylamino)-1-deoxy-D-ribulose 5-phosphate (R03509, EC 5.3.1.24). Catalysed by phosphoribosylanthranilate isomerase: 123894790.
4) 1-(2-Carboxyphenylamino)-1-deoxy-D-ribulose 5-phosphate <=> Indoleglycerol phosphate. 1-(2-Carboxyphenylamino)-1-deoxy-D-ribulose 5-phosphate <=> Indoleglycerol phosphate + CO2 + H2O (R03508, EC 4.1.1.48). Catalysed by indole-3-glycerol phosphate synthase: 123921432.
5) Indoleglycerol phosphate <=> L-Tryptophan. L-Serine + Indoleglycerol phosphate <=> L-Tryptophan + D-Glyceraldehyde 3-phosphate + H2O (R02722, EC 4.2.1.20). Catalysed by tryptophan synthase alpha chain: 123889900, 123889999; tryptophan synthase beta chain: 123909895, 123917165, 123917179; tryptophan synthase beta chain: 123909866.

## Reaction sequence 20
1) Acetyl-CoA + Oxaloacetate <=> Citrate. Citrate + CoA <=> Acetyl-CoA + H2O + Oxaloacetate (R00351, EC 2.3.3.1). Catalysed by citrate synthase: 123882239, 123899964, 123917191.
2) Citrate <=> cis-Aconitate. Citrate <=> cis-Aconitate + H2O (R01325, EC 4.2.1.3). Catalysed by aconitate hydratase: 123893094, 123897459, 123897509, 123908006, 123920304.
3) cis-Aconitate <=> Isocitrate. Isocitrate <=> cis-Aconitate + H2O (R01900, EC 4.2.1.3). Catalysed by aconitate hydratase: 123893094, 123897459, 123897509, 123908006, 123920304.
4) Isocitrate <=> Glyoxylate. Isocitrate <=> Succinate + Glyoxylate (R00479, EC 4.1.3.1). Catalysed by isocitrate/methylisocitrate lyase: 123920280.
5) Acetyl-CoA + Glyoxylate <=> (S)-Malate. (S)-Malate + CoA <=> Acetyl-CoA + H2O + Glyoxylate (R00472, EC 2.3.3.9). Catalysed by malate synthase: 123885816.
6) (S)-Malate <=> Oxaloacetate. (S)-Malate + NAD+ <=> Oxaloacetate + NADH + H+ (R00342, EC 1.1.1.37). Catalysed by malate dehydrogenase: 123884259, 123895777, 123903023; malate dehydrogenase: 123884257, 123895313, 123908701, 123909054, 123918093.

## Reaction sequence 21
1) L-Aspartate <=> 4-Phospho-L-aspartate. Reaction R00480 (123888159, 123907371, 123905207, 123914225), as in step 1 of reaction sequence 13.
2) 4-Phospho-L-aspartate <=> L-Aspartate 4-semialdehyde. Reaction R02291 (123918418), as in step 2 of reaction sequence 13.
3) L-Aspartate 4-semialdehyde <=> L-Homoserine. L-Homoserine + NAD+ <=> L-Aspartate 4-semialdehyde + NADH + H+ (R01773, EC 1.1.1.3). Catalysed by bifunctional aspartokinase / homoserine dehydrogenase 1: 123905207, 123914225. Alternatively: L-Homoserine + NADP+ <=> L-Aspartate 4-semialdehyde + NADPH + H+ (R01775, EC 1.1.1.3). Catalysed by bifunctional aspartokinase / homoserine dehydrogenase 1: 123905207, 123914225.
4) L-Homoserine <=> O-Phospho-L-homoserine. ATP + L-Homoserine <=> ADP + O-Phospho-L-homoserine (R01771, EC 2.7.1.39). Catalysed by homoserine kinase: 123915934, 123919592.
5) O-Phospho-L-homoserine <=> L-Threonine. O-Phospho-L-homoserine + H2O <=> L-Threonine + Orthophosphate (R01466, EC 4.2.3.1). Catalysed by threonine synthase: 123894103, 123907003.

## Reaction sequence 22
1) L-Phenylalanine <=> trans-Cinnamate. Reaction R00697 (123892914, 123892915, 123892916, 123907091, 123919623, 123923332), as in step 1 of reaction sequence 3.
2) trans-Cinnamate <=> 4-Coumarate. Reaction R02253 (123887997, 123900153, 123920662, 123920941), as in step 2 of reaction sequence 3.
3) 4-Coumarate <=> p-Coumaroyl-CoA. Reaction R01616 (123891345, 123897014, 123897688, 123898427, 123899856, 123899903, 123904275, 123906016, 123906017, 123907671, 123907977, 123912909, 123917695, 123921299), as in step 4 of reaction sequence 3.
4) p-Coumaroyl-CoA <=> Naringenin chalcone. p-Coumaroyl-CoA + 3 Malonyl-CoA <=> Naringenin chalcone + 4 CoA + 3 CO2 (R01613, EC 2.3.1.74). Catalysed by chalcone synthase: 123889305, 123905994, 123905995, 123905996, 123906009, 123906010, 123906011, 123906012, 123909383, 123909785, 123921608.
5) Naringenin chalcone <=> Naringenin. Naringenin <=> Naringenin chalcone (R02446, EC 5.5.1.6). Catalysed by chalcone isomerase: 123902606, 123912951, 123912962, 123913417, 123922133.

## Reaction sequence 23
1) Daidzein <=> Formononetin. Daidzein + S-Adenosyl-L-methionine <=> Formononetin + S-Adenosyl-L-homocysteine (R06564, EC 2.1.1.46, 2.1.1.212). Catalysed by 2,7,4'-trihydroxyisoflavanone 4'-O-methyltransferase / isoflavone 4'-O-methyltransferase: 123881701, 123913950, 123913951.
2) Formononetin <=> 2'-Hydroxyformononetin. Formononetin + [Reduced NADPH---hemoprotein reductase] + Oxygen <=> 2'-Hydroxyformononetin + [Oxidized NADPH---hemoprotein reductase] + H2O (R06560, EC 1.14.14.89, 1.14.14.90). Catalysed by isoflavone/4'-methoxyisoflavone 2'-hydroxylase: 123906371, 123906372, 123906373, 123906374, 123906377, 123914423, 123915916, 123915927, 123916196, 123917341, 123917604, 123917667, 123918669, 123919792.
3) 2'-Hydroxyformononetin <=> (-)-Vestitone. 2'-Hydroxyformononetin + NADPH + H+ <=> (-)-Vestitone + NADP+ (R06562, EC 1.3.1.45). Catalysed by 2'-hydroxyisoflavone reductase: 123910352.
4) (-)-Vestitone <=> 7,2'-Dihydroxy-4'-methoxy-isoflavanol. (-)-Vestitone + NADPH + H+ <=> 7,2'-Dihydroxy-4'-methoxy-isoflavanol + NADP+ (R07737, EC 1.1.1.348). Catalysed by vestitone reductase: 123889339, 123892808.
5) 7,2'-Dihydroxy-4'-methoxy-isoflavanol <=> Medicarpin. 7,2'-Dihydroxy-4'-methoxy-isoflavanol <=> Medicarpin + H2O (R07738, EC 4.2.1.139). Catalysed by pterocarpan synthase: 123892723.

## Reaction sequence 24
1) 3-Methyl-2-oxobutanoic acid + Acetyl-CoA <=> alpha-Isopropylmalate. alpha-Isopropylmalate + CoA <=> Acetyl-CoA + 3-Methyl-2-oxobutanoic acid + H2O (R01213, EC 2.3.3.13). Catalysed by 2-isopropylmalate synthase: 123893263, 123908750.
2) alpha-Isopropylmalate <=> (2R,3S)-3-Isopropylmalate. alpha-Isopropylmalate <=> 2-Isopropylmaleate + H2O (R03968, EC 4.2.1.33). Catalysed by 3-isopropylmalate/(R)-2-methylmalate dehydratase large subunit: 123902189, 123902494; 3-isopropylmalate/(R)-2-methylmalate dehydratase small subunit: 123921567. Then: (2R,3S)-3-Isopropylmalate <=> 2-Isopropylmaleate + H2O (R04001, EC 4.2.1.33). Catalysed by 3-isopropylmalate/(R)-2-methylmalate dehydratase large subunit: 123902189, 123902494; 3-isopropylmalate/(R)-2-methylmalate dehydratase small subunit: 123921567.
3) (2R,3S)-3-Isopropylmalate => 4-Methyl-2-oxopentanoate. (2R,3S)-3-Isopropylmalate + NAD+ <=> (2S)-2-Isopropyl-3-oxosuccinate + NADH + H+ (R04426, EC 1.1.1.85). Catalysed by 3-isopropylmalate dehydrogenase: 123895037, 123899811. Then: 4-Methyl-2-oxopentanoate + CO2 <=> (2S)-2-Isopropyl-3-oxosuccinate (R01652). Non-enzymatic.

## Reaction sequence 25
1) Liquiritigenin <=> 2,7,4'-Trihydroxyisoflavanone. Liquiritigenin + Oxygen + [Reduced NADPH---hemoprotein reductase] <=> 2,7,4'-Trihydroxyisoflavanone + H2O + [Oxidized NADPH---hemoprotein reductase] (R07777, EC 1.14.14.87). Catalysed by 2-hydroxyisoflavanone synthase: 123918472.
2) 2,7,4'-Trihydroxyisoflavanone <=> Daidzein. 2,7,4'-Trihydroxyisoflavanone <=> Daidzein + H2O (R07317, EC 4.2.1.105). Catalysed by 2-hydroxyisoflavanone dehydratase: 123882884, 123909768.
3) New starting compound: Naringenin <=> 2-Hydroxy-2,3-dihydrogenistein. Naringenin + Oxygen + [Reduced NADPH---hemoprotein reductase] <=> 2-Hydroxy-2,3-dihydrogenistein + H2O + [Oxidized NADPH---hemoprotein reductase] (R07778, EC 1.14.14.87). Catalysed by 2-hydroxyisoflavanone synthase: 123918472.
4) 2-Hydroxy-2,3-dihydrogenistein <=> Genistein. 2-Hydroxy-2,3-dihydrogenistein <=> Genistein + H2O (R06793, EC 4.2.1.105). Catalysed by 2-hydroxyisoflavanone dehydratase: 123882884, 123909768.

## Reaction sequence 26
1) Lycopene <=> delta-Carotene (R06963, EC 5.5.1.18). Catalysed by lycopene epsilon-cyclase: 123882911.
2) delta-Carotene <=> alpha-Carotene (R06962, EC 5.5.1.19). Catalysed by lycopene beta-cyclase: 123889896.
3) alpha-Carotene <=> Zeinoxanthin. alpha-Carotene + 2 Reduced ferredoxin + H+ + Oxygen <=> Zeinoxanthin + 2 Oxidized ferredoxin + H2O (R07530, EC 1.14.15.24, 1.14.-.-). Catalysed by beta-carotene 3-hydroxylase: 123901529, 123906153, 123910101; beta-ring hydroxylase: 123888748.
4) Zeinoxanthin <=> Lutein. Zeinoxanthin + [Reduced NADPH---hemoprotein reductase] + Oxygen <=> Lutein + [Oxidized NADPH---hemoprotein reductase] + H2O (R07531, EC 1.14.14.158). Catalysed by carotenoid epsilon hydroxylase: 123907402.

## Reaction sequence 27
1) Violaxanthin <=> Antheraxanthin. Violaxanthin + Ascorbate <=> Antheraxanthin + Dehydroascorbate + H2O (R07178, EC 1.23.5.1). Catalysed by violaxanthin de-epoxidase: 123889613.
2) Antheraxanthin <=> Zeaxanthin. Antheraxanthin + Ascorbate <=> Zeaxanthin + Dehydroascorbate + H2O (R07179, EC 1.23.5.1). Catalysed by violaxanthin de-epoxidase: 123889613.
3) Zeaxanthin <=> Antheraxanthin. Zeaxanthin + 2 Reduced ferredoxin + 2 H+ + Oxygen <=> Antheraxanthin + 2 Oxidized ferredoxin + H2O (R06946, EC 1.14.15.21). Catalysed by zeaxanthin epoxidase: 123906913, 123921340.
4) Antheraxanthin <=> Violaxanthin. Antheraxanthin + 2 Reduced ferredoxin + 2 H+ + Oxygen <=> Violaxanthin + 2 Oxidized ferredoxin + H2O (R06947, EC 1.14.15.21). Catalysed by zeaxanthin epoxidase: 123906913, 123921340.

## Reaction sequence 28
1) Lycopene <=> gamma-Carotene (R05341, EC 5.5.1.19). Catalysed by lycopene beta-cyclase: 123889896.
2) gamma-Carotene <=> beta-Carotene (R03824, EC 5.5.1.19). Catalysed by lycopene beta-cyclase: 123889896.
3) beta-Carotene <=> beta-Cryptoxanthin. beta-Carotene + 2 Reduced ferredoxin + H+ + Oxygen <=> beta-Cryptoxanthin + 2 Oxidized ferredoxin + H2O (R07558, EC 1.14.15.24, 1.14.-.-). Catalysed by beta-carotene 3-hydroxylase: 123901529, 123906153, 123910101; beta-ring hydroxylase: 123888748.
4) beta-Cryptoxanthin <=> Zeaxanthin. beta-Cryptoxanthin + 2 Reduced ferredoxin + H+ + Oxygen <=> Zeaxanthin + 2 Oxidized ferredoxin + H2O (R07559, EC 1.14.15.24, 1.14.-.-). Catalysed by beta-carotene 3-hydroxylase: 123901529, 123906153, 123910101; beta-ring hydroxylase: 123888748.

## Reaction sequence 29
1) L-Methionine <=> S-Adenosyl-L-methionine. Orthophosphate + Diphosphate + S-Adenosyl-L-methionine <=> ATP + L-Methionine + H2O (R00177, EC 2.5.1.6). Catalysed by S-adenosylmethionine synthetase: 123883704, 123891065, 123892880, 123907210, 123922313.
2) S-Adenosyl-L-methionine <=> 1-Aminocyclopropane-1-carboxylate. S-Adenosyl-L-methionine <=> 1-Aminocyclopropane-1-carboxylate + 5'-Methylthioadenosine (R00179, EC 4.4.1.14). Catalysed by 1-aminocyclopropane-1-carboxylate synthase: 123884007, 123895764, 123908533, 123915560, 123921016; 1-aminocyclopropane-1-carboxylate synthase 1/2/6: 123885146, 123889793, 123889803, 123909867, 123915726.
3) 1-Aminocyclopropane-1-carboxylate <=> Ethylene. 1-Aminocyclopropane-1-carboxylate + Ascorbate + Oxygen <=> Ethylene + Cyanide ion + Dehydroascorbate + CO2 + 2 H2O (R07214, EC 1.14.17.4). Catalysed by aminocyclopropanecarboxylate oxidase: 123887527, 123898211, 123906919, 123908132, 123908213, 123921329, 123921420.

## Reaction sequence 30
1) Dimethylallyl diphosphate + Isopentenyl diphosphate <=> Geranyl diphosphate. Dimethylallyl diphosphate + Isopentenyl diphosphate <=> Diphosphate + Geranyl diphosphate (R01658, EC 2.5.1.1). Catalysed by farnesyl diphosphate synthase: 123895274; geranylgeranyl diphosphate synthase, type II: 123908919, 123918986, 123920558, 123923997; geranyl diphosphate synthase: 123919791.

The pathway described above: Biosynthesis of secondary metabolites - Trifolium pratense (red clover)
KEGG pathway tpra01110
